One subsystem of EMBL GEMs Megasphaera genomosp type 1 str 28L, a genome-scale metabolic model of Megasphaera genomosp type 1 str 28L: 5 reactions and 3 genes.
The model file names no subsystems; reactions are grouped by the subsystem or pathway that their identifiers have in BiGG, VMH, KEGG or MetaCyc, so a group may be only a fragment of its pathway.

1. Glutaminase, EC 6.3.5.5
   L-Glutamine + H2O → L-Glutamate + Ammonium  (periplasm)
   Genes: WP_007391217.1

2. Glutamine synthetase, EC 6.3.1.2
   ATP + L-Glutamate + Ammonium → ADP + L-Glutamine + H+ + Phosphate  (cytosol)
   Genes: WP_007390669.1

3. Glutaminase, EC 6.3.5.5
   L-Glutamine + H2O → L-Glutamate + Ammonium  (cytosol)
   Genes: WP_007391217.1

4. Glutamate dehydrogenase  NAD, EC 1.4.1.4
   L-Glutamate + H2O + NAD+ → 2-Oxoglutarate + H+ + NADH + Ammonium  (cytosol)
   Genes: WP_007390322.1

5. Glutamate dehydrogenase (NADP), EC 1.4.1.4
   L-Glutamate + H2O + NADP+ ⇌ 2-Oxoglutarate + H+ + NADPH + Ammonium  (cytosol)
   Genes: WP_007390322.1

Subsystem: Glutamate metabolism